Path2Models BMID000000141570: Selenocompound metabolism
Organism: Methylobacterium nodulans (strain ORS2060 / LMG 21967)
14 reactions and 17 genes.
The model assigns no subsystems; reactions are grouped by the KEGG pathway of their KEGG reaction, so a group may be only a fragment of its pathway. Arrows are two-way because the pipeline did not curate directions.

reaction | equation | compartment | EC | gene rule | PMID
Hydrogen selenide:NADP+ oxidoreductase | 2 H(+) + 3 H2O + 3 NADP(+) + hydrogen selenide <=> 5 H(+) + selenous acid + 3 NADPH | intracellular | 1.8.1.2, 1.8.1.9 | Mnod_5827 | -
R09367 | H(+) + selenous acid + 4 glutathione <=> glutathione disulfide(2-) + 3 H2O + selenodiglutathione(2-) | intracellular | - | - | -
ATP:selenide, water phosphotransferase | H2O + ATP + hydrogen selenide <=> H(+) + selenophosphate + AMP + phosphate | intracellular | 2.7.9.3 | Mnod_3488 or MetaCyc_GCZK_3515_MONOMER | -
selenophosphate:L-seryl-tRNASec selenium transferase | H(+) + phosphate + L-selenocysteinyl-tRNA(Sec) <=> selenophosphate + L-seryl-tRNA(Sec) | intracellular | 2.9.1.1 | - | -
L-selenocysteine selenide-lyase (L-alanine-forming) | H(+) + L-alanine zwitterion + an oxidized electron acceptor + hydrogen selenide <=> AH2 + L-selenocysteine zwitterion | intracellular | 4.4.1.16 | Mnod_5845 or MetaCyc_GCZK_5905_MONOMER | -
O-phosphorylhomoserine:selenocysteine Se-(3-amino-3-carboxypropyl)transferase | H(+) + O-phosphonato-L-homoserine(2-) + L-selenocysteine zwitterion <=> H(+) + L-selenocystathionine + phosphate | intracellular | 2.5.1.-, 2.5.1.48 | Mnod_1031 or Mnod_3067 | -
O4-succinyl-L-homoserine:L-selenocysteine Se-(3-amino-3-carboxypropyl)transferase | H(+) + L-selenocystathionine + succinate(2-) <=> L-selenocysteine zwitterion + O-succinyl-L-homoserinate(1-) | intracellular | 2.5.1.48 | Mnod_1031 or Mnod_3067 | -
Selenocystathionine L-homocysteine-lyase (deaminating) | 2 H(+) + NH4(+) + pyruvate + selenohomocysteine <=> 2 H(+) + L-selenocystathionine + H2O | intracellular | 4.4.1.8 | Mnod_6376 or Mnod_7854 or MetaCyc_GCZK_6446_MONOMER | -
ATP:selenate adenylyltransferase | 2 H(+) + selenic acid + ATP <=> 2 H(+) + diphosphate(3-) + adenosine 5'-phosphoselenate | intracellular | 2.7.7.4 | Mnod_1799 or Mnod_1800 or MetaCyc_GCZK_1813_MONOMER or MetaCyc_GCZK_1814_MONOMER | -
Selenomethionine:tRNAMet ligase (AMP-forming) | diphosphate(3-) + AMP + Sem-tRNA(Met) <=> L-selenomethionine + ATP + tRNA(Met) | intracellular | 6.1.1.10 | Mnod_6921 | -
Selenomethionine methanethiol-lyase (deaminating) | NH4(+) + 2-oxobutanoate + methylselenol <=> L-selenomethionine + H2O | intracellular | 4.4.1.1, 4.4.1.11 | Mnod_5459 | -
5-methyltetrahydropteroyltri-L-glutamate:L-selenohomocysteine Se-methyltransferase | 5 H(+) + L-selenomethionine + tetrahydropteroyltri-L-glutamate(4-) <=> 5 H(+) + selenohomocysteine + 5-methyltetrahydropteroyltri-L-glutamate(4-) | intracellular | 2.1.1.13, 2.1.1.14 | Mnod_4918 | -
Se-methyl-L-selenocysteine methaneselenol-lyase (deaminating; pyruvate-forming) | H2O + Se-methyl-L-selenocysteine zwitterion <=> NH4(+) + pyruvate + methylselenol | intracellular | 4.4.1.16 | Mnod_5845 | -
methaneselenol:NADP+ oxidoreductase | 2 H2O + 2 NADP(+) + methylselenol <=> 2 H(+) + Methylselenic acid + 2 NADPH | intracellular | 1.8.1.9 | Mnod_5827 | -